A KEGG organism pathway
Organism: Palleronia sp. THAF1 (Prokaryotes > Bacteria > Alphaproteobacteria > Palleronia) (part 2 of 2)
Projected from a reference pathway through KEGG orthologs, so not all of it need apply to this organism.

[Reaction sequence 12 (genes listed for only part of it)]
2. Malonyl-[acp] methyl ester => 3-Ketoglutaryl-[acp] methyl ester. Malonyl-[acp] methyl ester + Malonyl-[acyl-carrier protein] <=> 3-Ketoglutaryl-[acp] methyl ester + CO2 + Acyl-carrier protein (R10115, EC 2.3.1.179, 2.3.1.41). Catalysed by 3-oxoacyl-[acyl-carrier-protein] synthase I: fabB (FIU81_12410); 3-oxoacyl-[acyl-carrier-protein] synthase II: fabF1 (FIU81_06165).
3. 3-Ketoglutaryl-[acp] methyl ester => 3-Hydroxyglutaryl-[acp] methyl ester. 3-Ketoglutaryl-[acp] methyl ester + NADPH + H+ <=> 3-Hydroxyglutaryl-[acp] methyl ester + NADP+ (R10116, EC 1.1.1.100). Catalysed by 3-oxoacyl-[acyl-carrier protein] reductase: fabG3 (FIU81_06150), ywfH (FIU81_06780), fabG4 (FIU81_08490), fabG5 (FIU81_08790).
4. 3-Hydroxyglutaryl-[acp] methyl ester => Enoylglutaryl-[acp] methyl ester. 3-Hydroxyglutaryl-[acp] methyl ester <=> Enoylglutaryl-[acp] methyl ester + H2O (R10117, EC 4.2.1.59). Catalysed by 3-hydroxyacyl-[acyl-carrier-protein] dehydratase: fabZ (FIU81_09390).
5. Enoylglutaryl-[acp] methyl ester => Glutaryl-[acp] methyl ester. Enoylglutaryl-[acp] methyl ester + NADPH + H+ <=> Glutaryl-[acp] methyl ester + NADP+ (R10118, EC 1.3.1.10). Catalysed by enoyl-[acyl-carrier protein] reductase I: fabI1 (FIU81_06945), fabI2 (FIU81_12415).
6. Glutaryl-[acp] methyl ester => 3-Ketopimeloyl-[acp] methyl ester. Glutaryl-[acp] methyl ester + Malonyl-[acyl-carrier protein] <=> 3-Ketopimeloyl-[acp] methyl ester + CO2 + Acyl-carrier protein (R10119, EC 2.3.1.179, 2.3.1.41). Catalysed by 3-oxoacyl-[acyl-carrier-protein] synthase I: fabB; 3-oxoacyl-[acyl-carrier-protein] synthase II: fabF1.
7. 3-Ketopimeloyl-[acp] methyl ester => 3-Hydroxypimeloyl-[acp] methyl ester. 3-Ketopimeloyl-[acp] methyl ester + NADPH + H+ <=> 3-Hydroxypimeloyl-[acp] methyl ester + NADP+ (R10120, EC 1.1.1.100). Catalysed by 3-oxoacyl-[acyl-carrier protein] reductase: fabG3, ywfH, fabG4, fabG5.
8. 3-Hydroxypimeloyl-[acp] methyl ester => Enoylpimeloyl-[acp] methyl ester. 3-Hydroxypimeloyl-[acp] methyl ester <=> Enoylpimeloyl-[acp] methyl ester + H2O (R10121, EC 4.2.1.59). Catalysed by 3-hydroxyacyl-[acyl-carrier-protein] dehydratase: fabZ.
9. Enoylpimeloyl-[acp] methyl ester => Pimeloyl-[acyl-carrier protein] methyl ester. Enoylpimeloyl-[acp] methyl ester + NADPH + H+ <=> Pimeloyl-[acyl-carrier protein] methyl ester + NADP+ (R10122, EC 1.3.1.10). Catalysed by enoyl-[acyl-carrier protein] reductase I: fabI1, fabI2.
10. Pimeloyl-[acyl-carrier protein] methyl ester => Pimeloyl-[acyl-carrier protein]. Reaction R09725. No gene is listed for this step.

[Reaction sequence 13]
1. L-Glutamine => Carbamoyl phosphate. 2 ATP + L-Glutamine + HCO3- + H2O <=> 2 ADP + Orthophosphate + L-Glutamate + Carbamoyl phosphate (R00575, EC 6.3.5.5). Catalysed by carbamoyl-phosphate synthase large subunit: carB (FIU81_01580), FIU81_16750; carbamoyl-phosphate synthase small subunit: carA (FIU81_02430).
2. Carbamoyl phosphate => N-Carbamoyl-L-aspartate. Carbamoyl phosphate + L-Aspartate <=> Orthophosphate + N-Carbamoyl-L-aspartate (R01397, EC 2.1.3.2). Catalysed by aspartate carbamoyltransferase catalytic subunit: pyrB (FIU81_14300).
3. N-Carbamoyl-L-aspartate => (S)-Dihydroorotate. (S)-Dihydroorotate + H2O <=> N-Carbamoyl-L-aspartate (R01993, EC 3.5.2.3). Catalysed by dihydroorotase: pyrC1 (FIU81_05160), pyrC2 (FIU81_14290).
4. (S)-Dihydroorotate => Orotate. (S)-Dihydroorotate + Quinone <=> Orotate + Hydroquinone (R01868, EC 1.3.5.2). Catalysed by dihydroorotate dehydrogenase: pyrD (FIU81_01445).
5. Orotate + 5-Phospho-alpha-D-ribose 1-diphosphate => Orotidine 5'-phosphate. Orotidine 5'-phosphate + Diphosphate <=> Orotate + 5-Phospho-alpha-D-ribose 1-diphosphate (R01870, EC 2.4.2.10). Catalysed by orotate phosphoribosyltransferase: pyrE (FIU81_04800).
6. Orotidine 5'-phosphate => UMP. Orotidine 5'-phosphate <=> UMP + CO2 (R00965, EC 4.1.1.23). Catalysed by orotidine-5'-phosphate decarboxylase: pyrF (FIU81_14855).

[Reaction sequence 14 (genes listed for only part of it)]
1. Chorismate <=> 4-Hydroxybenzoate. Reaction R01302. No gene is listed for this step.
2. 4-Hydroxybenzoate + all-trans-Polyprenyl diphosphate => 4-Hydroxy-3-polyprenylbenzoate. all-trans-Polyprenyl diphosphate + 4-Hydroxybenzoate <=> 4-Hydroxy-3-polyprenylbenzoate + Diphosphate (R05000, EC 2.5.1.39). Catalysed by 4-hydroxybenzoate polyprenyltransferase: ubiA (FIU81_00465).
3. 4-Hydroxy-3-polyprenylbenzoate => 2-Polyprenylphenol. Reaction R04985. No gene is listed for this step.
4. 2-Polyprenylphenol => 2-Polyprenyl-6-hydroxyphenol. Reaction R08768. No gene is listed for this step.
5. 2-Polyprenyl-6-hydroxyphenol => 2-Polyprenyl-6-methoxyphenol. 2-Polyprenyl-6-hydroxyphenol + S-Adenosyl-L-methionine <=> 2-Polyprenyl-6-methoxyphenol + S-Adenosyl-L-homocysteine (R08769, EC 2.1.1.222). Catalysed by 2-polyprenyl-6-hydroxyphenyl methylase / 3-demethylubiquinone-9 3-methyltransferase: ubiG1 (FIU81_16230), ubiG2 (FIU81_16265).
6. 2-Polyprenyl-6-methoxyphenol => 2-Methoxy-6-all-trans-polyprenyl-1,4-benzoquinol. 2-Polyprenyl-6-methoxyphenol + Oxygen <=> 2-Methoxy-6-all-trans-polyprenyl-1,4-benzoquinol + H2O (R12658, EC 1.14.13.-). Catalysed by 2-octaprenyl-6-methoxyphenol hydroxylase: ubiF (FIU81_02415), ubiH (FIU81_14655).
7. 2-Methoxy-6-all-trans-polyprenyl-1,4-benzoquinol => 5-Methoxy-2-methyl-3-(all-trans-polyprenyl)benzene-1,4-diol. S-Adenosyl-L-methionine + 2-Methoxy-6-all-trans-polyprenyl-1,4-benzoquinol <=> S-Adenosyl-L-homocysteine + 5-Methoxy-2-methyl-3-(all-trans-polyprenyl)benzene-1,4-diol (R09737, EC 2.1.1.201). Catalysed by demethylmenaquinone methyltransferase / 2-methoxy-6-polyprenyl-1,4-benzoquinol methylase: ubiE (FIU81_16615).
8. 5-Methoxy-2-methyl-3-(all-trans-polyprenyl)benzene-1,4-diol => 3-Demethylubiquinol. Reaction R12067. No gene is listed for this step.
9. 3-Demethylubiquinol => Ubiquinol. S-Adenosyl-L-methionine + 3-Demethylubiquinol <=> S-Adenosyl-L-homocysteine + Ubiquinol (R12657, EC 2.1.1.64). Catalysed by 2-polyprenyl-6-hydroxyphenyl methylase / 3-demethylubiquinone-9 3-methyltransferase: ubiG1, ubiG2.

[Reaction sequence 15 (genes listed for only part of it)]
1. D-Erythrose 4-phosphate <=> 4-Phospho-D-erythronate. Reaction R01825. No gene is listed for this step.
2. 4-Phospho-D-erythronate <=> 2-Oxo-3-hydroxy-4-phosphobutanoate. Reaction R04210. No gene is listed for this step.
3. 2-Oxo-3-hydroxy-4-phosphobutanoate <=> O-Phospho-4-hydroxy-L-threonine. O-Phospho-4-hydroxy-L-threonine + 2-Oxoglutarate <=> 2-Oxo-3-hydroxy-4-phosphobutanoate + L-Glutamate (R05085, EC 2.6.1.52). Catalysed by phosphoserine aminotransferase: serC (FIU81_01270).
4. O-Phospho-4-hydroxy-L-threonine => 2-Amino-3-oxo-4-phosphonooxybutyrate. O-Phospho-4-hydroxy-L-threonine + NAD+ <=> 2-Amino-3-oxo-4-phosphonooxybutyrate + NADH + H+ (R05681, EC 1.1.1.262). Catalysed by 4-hydroxythreonine-4-phosphate dehydrogenase: pdxA (FIU81_10675).
5. 2-Amino-3-oxo-4-phosphonooxybutyrate => 3-Amino-2-oxopropyl phosphate. 2-Amino-3-oxo-4-phosphonooxybutyrate <=> 3-Amino-2-oxopropyl phosphate + CO2 (R07406, EC 1.1.1.262). Catalysed by 4-hydroxythreonine-4-phosphate dehydrogenase: pdxA.
6. 3-Amino-2-oxopropyl phosphate => Pyridoxine phosphate. 3-Amino-2-oxopropyl phosphate + 1-Deoxy-D-xylulose 5-phosphate <=> Pyridoxine phosphate + Orthophosphate + 2 H2O (R05838, EC 2.6.99.2). Catalysed by pyridoxine 5-phosphate synthase: pdxJ (FIU81_02675).
7. Pyridoxine phosphate => Pyridoxal phosphate. Pyridoxine phosphate + Oxygen <=> Hydrogen peroxide + Pyridoxal phosphate (R00278, EC 1.4.3.5). Catalysed by pyridoxamine 5'-phosphate oxidase: FIU81_05485, pdxH (FIU81_06950).

[Reaction sequence 16 (genes listed for only part of it)]
1. Tetrahydrofolate => 5,10-Methylenetetrahydrofolate. 5,10-Methylenetetrahydrofolate + Glycine + H2O <=> Tetrahydrofolate + L-Serine (R00945, EC 2.1.2.1). Catalysed by glycine hydroxymethyltransferase: glyA1 (FIU81_03765).
2. 5,10-Methylenetetrahydrofolate <=> 5,10-Methenyltetrahydrofolate. 5,10-Methylenetetrahydrofolate + NADP+ <=> 5,10-Methenyltetrahydrofolate + NADPH (R01220, EC 1.5.1.5). Catalysed by methylenetetrahydrofolate dehydrogenase (NADP+) / methenyltetrahydrofolate cyclohydrolase: folD (FIU81_05030).
3. 5,10-Methenyltetrahydrofolate <=> 10-Formyltetrahydrofolate. 5,10-Methenyltetrahydrofolate + H2O <=> 10-Formyltetrahydrofolate + H+ (R01655, EC 3.5.4.9). Catalysed by methylenetetrahydrofolate dehydrogenase (NADP+) / methenyltetrahydrofolate cyclohydrolase: folD.
4. 10-Formyltetrahydrofolate => Tetrahydrofolate. Reaction R00943. No gene is listed for this step.

[Reaction sequence 17 (genes listed for only part of it)]
1. L-Valine <=> 3-Methyl-2-oxobutanoic acid. L-Valine + 2-Oxoglutarate <=> 3-Methyl-2-oxobutanoic acid + L-Glutamate (R01214, EC 2.6.1.42). Catalysed by branched-chain amino acid aminotransferase: ilvE1 (FIU81_04270), ilvE2 (FIU81_14990), ilvE3 (FIU81_15965).
2. 3-Methyl-2-oxobutanoic acid => 2-Dehydropantoate. 5,10-Methylenetetrahydrofolate + 3-Methyl-2-oxobutanoic acid + H2O <=> Tetrahydrofolate + 2-Dehydropantoate (R01226, EC 2.1.2.11). Catalysed by 3-methyl-2-oxobutanoate hydroxymethyltransferase: panB (FIU81_13030).
3. 2-Dehydropantoate => (R)-Pantoate. Reaction R02472. No gene is listed for this step.
4. New starting compound: L-Aspartate => beta-Alanine. Reaction R00489. No gene is listed for this step.
5. (R)-Pantoate + beta-Alanine => Pantothenate. ATP + (R)-Pantoate + beta-Alanine <=> AMP + Diphosphate + Pantothenate (R02473, EC 6.3.2.1). Catalysed by pantoate--beta-alanine ligase: panC (FIU81_13035).

[Further reactions]
4-Amino-2-methyl-5-(phosphooxymethyl)pyrimidine => 4-Amino-5-hydroxymethyl-2-methylpyrimidine diphosphate. ATP + 4-Amino-2-methyl-5-(phosphooxymethyl)pyrimidine <=> ADP + 4-Amino-5-hydroxymethyl-2-methylpyrimidine diphosphate (R04509, EC 2.7.4.7). Catalysed by hydroxymethylpyrimidine/phosphomethylpyrimidine kinase: thiD (FIU81_08495).
4-Amino-5-hydroxymethyl-2-methylpyrimidine diphosphate + 2-(2-Carboxy-4-methylthiazol-5-yl)ethyl phosphate => Thiamin monophosphate. 4-Amino-5-hydroxymethyl-2-methylpyrimidine diphosphate + 2-(2-Carboxy-4-methylthiazol-5-yl)ethyl phosphate <=> Thiamin monophosphate + Diphosphate + CO2 (R10712, EC 2.5.1.3). Catalysed by thiamine-phosphate pyrophosphorylase: FIU81_07350, thiE (FIU81_08500).
Demethylmenaquinol => Menaquinol. Demethylmenaquinol + S-Adenosyl-L-methionine <=> Menaquinol + S-Adenosyl-L-homocysteine (R09736, EC 2.1.1.163). Catalysed by demethylmenaquinone methyltransferase / 2-methoxy-6-polyprenyl-1,4-benzoquinol methylase: ubiE.
Coproporphyrin III => Fe-coproporphyrin III. Fe-coproporphyrin III + 2 H+ <=> Coproporphyrin III + Fe2+ (R11329, EC 4.99.1.9). Catalysed by protoporphyrin/coproporphyrin ferrochelatase: hemH.
L-Formylkynurenine => L-Kynurenine. L-Formylkynurenine + H2O <=> Formate + L-Kynurenine (R01959, EC 3.5.1.9). Catalysed by arylformamidase: FIU81_02340.
3-Hydroxy-L-kynurenine => 3-Hydroxyanthranilate. 3-Hydroxy-L-kynurenine + H2O <=> 3-Hydroxyanthranilate + L-Alanine (R02668, EC 3.7.1.3). Catalysed by kynureninase: kynU (FIU81_11195).
Nicotinate D-ribonucleotide => Deamino-NAD+. ATP + Nicotinate D-ribonucleotide <=> Diphosphate + Deamino-NAD+ (R03005, EC 2.7.7.18). Catalysed by nicotinate-nucleotide adenylyltransferase: nadD (FIU81_02450).
Deamino-NAD+ => NAD+. ATP + Deamino-NAD+ + Ammonia <=> AMP + Diphosphate + NAD+ (R00189, EC 6.3.1.5). Catalysed by NAD+ synthase: nadE (FIU81_04660).
Glycine => Iminoglycine. Glycine + Oxygen <=> Iminoglycine + Hydrogen peroxide (R07463, EC 1.4.3.19). Catalysed by glycine oxidase: FIU81_13225.
Glycine => 5-Aminolevulinate. Succinyl-CoA + Glycine <=> 5-Aminolevulinate + CoA + CO2 (R00830, EC 2.3.1.37). Catalysed by 5-aminolevulinate synthase: hemA1 (FIU81_09745), hemA2 (FIU81_10255), hemA3 (FIU81_16425).
Sirohydrochlorin => Siroheme. Siroheme + 2 H+ <=> Fe2+ + Sirohydrochlorin (R02864, EC 4.99.1.4). Catalysed by uroporphyrin-III C-methyltransferase / precorrin-2 dehydrogenase / sirohydrochlorin ferrochelatase: cysG.
7,8-Dihydroneopterin => 6-(Hydroxymethyl)-7,8-dihydropterin. 7,8-Dihydroneopterin <=> Glycolaldehyde + 6-(Hydroxymethyl)-7,8-dihydropterin (R03504, EC 4.1.2.25). Catalysed by 7,8-dihydroneopterin aldolase/epimerase/oxygenase: FIU81_02375.
6-(Hydroxymethyl)-7,8-dihydropterin => Dihydropteroate. 6-(Hydroxymethyl)-7,8-dihydropterin + 4-Aminobenzoate <=> Dihydropteroate + H2O (R03066, EC 2.5.1.15). Catalysed by dihydropteroate synthase: folP (FIU81_02380).
6-Hydroxymethyl-7,8-dihydropterin diphosphate => Dihydropteroate. 6-Hydroxymethyl-7,8-dihydropterin diphosphate + 4-Aminobenzoate <=> Diphosphate + Dihydropteroate (R03067, EC 2.5.1.15). Catalysed by dihydropteroate synthase: folP.
Dihydropteroate => Dihydrofolate. ATP + Dihydropteroate + L-Glutamate <=> ADP + Orthophosphate + Dihydrofolate (R02237, EC 6.3.2.12, 6.3.2.17). Catalysed by dihydrofolate synthase / folylpolyglutamate synthase: folC (FIU81_00125).
D-Glucose 1-phosphate => UDP-glucose. UTP + D-Glucose 1-phosphate <=> Diphosphate + UDP-glucose (R00289, EC 2.7.7.9). Catalysed by UTP--glucose-1-phosphate uridylyltransferase: gtaB1 (FIU81_00220), gtaB2 (FIU81_12110).
UDP-glucose => UDP-glucuronate. UDP-glucose + H2O + 2 NAD+ <=> UDP-glucuronate + 2 NADH + 2 H+ (R00286, EC 1.1.1.22). Catalysed by UDPglucose 6-dehydrogenase: tuaD1 (FIU81_14230), tuaD2 (FIU81_16815), tuaD3 (FIU81_16935).
Thiamin monophosphate => Thiamine. Thiamin monophosphate + H2O <=> Thiamine + Orthophosphate (R02135, EC 3.1.3.1). Catalysed by alkaline phosphatase: phoA (FIU81_10380).
Thiamine => Thiamin diphosphate. ATP + Thiamine <=> AMP + Thiamin diphosphate (R00619, EC 2.7.6.2). Catalysed by thiamine pyrophosphokinase: FIU81_02025.
3-Aminopropanal => beta-Alanine. 3-Aminopropanal + NAD+ + H2O <=> beta-Alanine + NADH + H+ (R00904, EC 1.2.1.3). Catalysed by aldehyde dehydrogenase (NAD+): aldA (FIU81_05120).
7,8-Dihydroneopterin 3'-triphosphate => 7,8-Dihydroneopterin. 7,8-Dihydroneopterin 3'-triphosphate + 3 H2O <=> 7,8-Dihydroneopterin + 3 Orthophosphate (R04620, EC 3.1.3.1). Catalysed by alkaline phosphatase: phoA.
Phylloquinone => Phylloquinol. Phylloquinone + NADH + H+ <=> Phylloquinol + NAD+ (R03816, EC 1.6.5.2). Catalysed by NAD(P)H dehydrogenase (quinone): FIU81_07655.
Heme => Heme O. Heme + H2O + trans,trans-Farnesyl diphosphate <=> Heme O + Diphosphate (R07411, EC 2.5.1.141). Catalysed by heme o synthase: ctaB (FIU81_01900).
Heme O => Heme A. Heme O + H2O + 2 Acceptor <=> Heme A + 2 Reduced acceptor (R07412, EC 1.17.99.9). Catalysed by heme a synthase: ctaA (FIU81_07360).
GTP => 7,8-Dihydroneopterin 3'-triphosphate. GTP + H2O <=> 7,8-Dihydroneopterin 3'-triphosphate + Formate (R00424, EC 3.5.4.16). Catalysed by GTP cyclohydrolase IB: folE2 (FIU81_02170).
4-Methyl-5-(2-phosphooxyethyl)thiazole + 4-Amino-5-hydroxymethyl-2-methylpyrimidine diphosphate => Thiamin monophosphate. 4-Amino-5-hydroxymethyl-2-methylpyrimidine diphosphate + 4-Methyl-5-(2-phosphooxyethyl)thiazole <=> Diphosphate + Thiamin monophosphate (R03223, EC 2.5.1.3). Catalysed by thiamine-phosphate pyrophosphorylase: FIU81_07350, thiE.
Menaquinone => Menaquinol. Menaquinone + H+ + NADH <=> Menaquinol + NAD+ (R02964, EC 1.6.5.2). Catalysed by NAD(P)H dehydrogenase (quinone): FIU81_07655.
NAD+ => NADP+. ATP + NAD+ <=> ADP + NADP+ (R00104, EC 2.7.1.23). Catalysed by NAD+ kinase: ppnK (FIU81_03770).
Tetrahydrofolate <=> THF-L-glutamate. ATP + Tetrahydrofolate + L-Glutamate <=> ADP + Orthophosphate + THF-L-glutamate (R00942, EC 6.3.2.17). Catalysed by dihydrofolate synthase / folylpolyglutamate synthase: folC.
UDP-glucuronate <=> UDP-D-galacturonate (R01385, EC 5.1.3.6). Catalysed by UDP-glucuronate 4-epimerase: rfbB (FIU81_05590).
4-Amino-5-hydroxymethyl-2-methylpyrimidine => 4-Amino-2-methyl-5-(phosphooxymethyl)pyrimidine. ATP + 4-Amino-5-hydroxymethyl-2-methylpyrimidine <=> ADP + 4-Amino-2-methyl-5-(phosphooxymethyl)pyrimidine (R03471, EC 2.7.1.49). Catalysed by hydroxymethylpyrimidine/phosphomethylpyrimidine kinase: thiD.
5-(2-Hydroxyethyl)-4-methylthiazole => 4-Methyl-5-(2-phosphooxyethyl)thiazole. ATP + 5-(2-Hydroxyethyl)-4-methylthiazole <=> ADP + 4-Methyl-5-(2-phosphooxyethyl)thiazole (R04448, EC 2.7.1.50). Catalysed by hydroxyethylthiazole kinase: thiM (FIU81_08505).
Enzyme N6-(dihydrolipoyl)lysine <=> Enzyme N6-(lipoyl)lysine. Enzyme N6-(dihydrolipoyl)lysine + NAD+ <=> Enzyme N6-(lipoyl)lysine + NADH + H+ (R07618, EC 1.8.1.4). Catalysed by dihydrolipoyl dehydrogenase: lpd3 (FIU81_04025), lpdA (FIU81_09700).
L-Methionine => S-Adenosyl-L-methionine. Orthophosphate + Diphosphate + S-Adenosyl-L-methionine <=> ATP + L-Methionine + H2O (R00177, EC 2.5.1.6). Catalysed by S-adenosylmethionine synthetase: metK (FIU81_12345).
Nicotinamide => Nicotinate. Nicotinamide + H2O <=> Nicotinate + Ammonia (R01268, EC 3.5.1.19). Catalysed by nicotinamidase/pyrazinamidase: FIU81_01120.
Nicotinate => Nicotinate D-ribonucleotide. Nicotinate D-ribonucleotide + Diphosphate + ADP + Orthophosphate <=> Nicotinate + 5-Phospho-alpha-D-ribose 1-diphosphate + ATP + H2O + H+ (R01724, EC 6.3.4.21). Catalysed by nicotinate phosphoribosyltransferase: pncB (FIU81_15580).
Cob(I)alamin => Cobamide coenzyme. ATP + Cob(I)alamin <=> Triphosphate + Cobamide coenzyme (R01492, EC 2.5.1.17). Catalysed by cob(I)alamin adenosyltransferase: FIU81_12940; cob(I)alamin adenosyltransferase: cobO.
L-Cysteine => [Enzyme]-S-sulfanylcysteine. [Enzyme]-cysteine + L-Cysteine <=> [Enzyme]-S-sulfanylcysteine + L-Alanine (R07460, EC 2.8.1.7). Catalysed by cysteine desulfurase: nifS (FIU81_07640).
Reduced FMN => Dimethylbenzimidazole. Reduced FMN + Oxygen <=> Dimethylbenzimidazole + D-Erythrose 4-phosphate + H2O (R09083, EC 1.13.11.79). Catalysed by 5,6-dimethylbenzimidazole synthase: FIU81_15375.
THF-polyglutamate <=> THF-polyglutamate. ATP + THF-polyglutamate(n) + L-Glutamate <=> ADP + Orthophosphate + THF-polyglutamate(n+1) (R04241, EC 6.3.2.17). Catalysed by dihydrofolate synthase / folylpolyglutamate synthase: folC.

[Other genes on the map]
folK (FIU81_02655): 2-amino-4-hydroxy-6-hydroxymethyldihydropteridine pyrophosphokinase [K00950; EC 2.7.6.3]

This pathway is Biosynthesis of cofactors - Palleronia sp. THAF1.
KEGG pathway maru01240

[Modules complete in this genome]
Adenine ribonucleotide biosynthesis, IMP => ADP,ATP (M00049)
Pyrimidine ribonucleotide biosynthesis, UMP => UDP/UTP,CDP/CTP (M00052)
Glutathione biosynthesis, glutamate => glutathione (M00118)
Coenzyme A biosynthesis, pantothenate => CoA (M00120)
Cobalamin biosynthesis, cobyrinate a,c-diamide => cobalamin (M00122)
Lipoic acid biosynthesis, plants and bacteria, octanoyl-ACP => dihydrolipoyl-E2/H (M00881)
Molybdenum cofactor biosynthesis, GTP => molybdenum cofactor (M00880)
Cobalamin biosynthesis, aerobic, uroporphyrinogen III => precorrin 2 => cobyrinate a,c-diamide (M00925)
